One subsystem of SRR9205980.asm1 (Gibbons-Lab/2021_microbiome_course_data), a genome-scale metabolic model of an organism or community that the file does not name: 6 reactions and 6 genes.
The model file names no subsystems; reactions are grouped by the subsystem or pathway that their identifiers have in BiGG, VMH, KEGG or MetaCyc, so a group may be only a fragment of its pathway.

reaction | equation | compartment | EC | gene rule | PMID
Deamino-NAD+ nucleotidohydrolase | Deamino-NAD+ + H2O → AMP + 2 H+ + Nicotinate D-ribonucleotide | cytosol | 3.6.1.22, 3.6.1.9 | k141_38_3 | -
5'-nucleotidase | H2O + Nicotinate D-ribonucleotide → Nicotinate D-ribonucleoside + Phosphate | cytosol | 3.1.3.-, 3.1.3.5 | k141_43_6 | -
Nicotinate-mononucleotide adenylyltransferase | ATP + Deamino-NAD+ + L-Glutamine + H2O → AMP + L-Glutamate + H+ + NAD+ + Diphosphate | cytosol | 6.3.5.1 | k141_25_44 or k141_31_3 | -
Nicotinamide ribonucleotide phosphohydrolase | H2O + NMN → Phosphate + N Ribosylnicotinamide | cytosol | 3.1.3.-, 3.1.3.5 | k141_43_6 | -
Purine nucleoside phosphorylase | Phosphate + N Ribosylnicotinamide ⇌ H+ + Nicotinamide + Alpha-D-Ribose 1-phosphate | cytosol | 2.4.2.1 | k141_31_105 or k141_63_23 | -
Nucleotide phosphatase | H+ + Nicotinate + Alpha-D-Ribose 1-phosphate → Nicotinate D-ribonucleoside + Phosphate | cytosol | 2.4.2.1 | k141_31_105 | -

Subsystem: NAD Metabolism